Streptomycin biosynthesis in an organism or community that the file does not name
Subsystem of Pseudomonas_SEED_model (YongNie-PKU/GSMM-models), a genome-scale metabolic model of an organism or community that the file does not name. It holds 6 reactions and 8 genes.
The model file names no subsystems; reactions are grouped by the subsystem or pathway that their identifiers have in BiGG, VMH, KEGG or MetaCyc, so a group may be only a fragment of its pathway.

reaction | equation | compartment | EC | gene rule | PMID
dTTP:alpha-D-glucose-1-phosphate thymidylyltransferase | Glucose-1-phosphate + TTP <-> PPi + dTDPglucose | cytosol_0 | 2.7.7.24 | ENSB:yfAesstGVPf2e9M | -
dTDPglucose 4,6-hydro-lyase | dTDPglucose -> H2O + dTDP-4-oxo-6-deoxy-D-glucose | cytosol_0 | 4.2.1.46 | ENSB:KXS1r0yRHY6cKei | -
dTDP-4-dehydro-6-deoxy-D-glucose 3,5-epimerase | dTDP-4-oxo-6-deoxy-D-glucose <-> dTDP-4-oxo-L-rhamnose | cytosol_0 | 5.1.3.13 | ENSB:5nPqvibVnnWYwOK or ENSB:XdFnRYOBgzzkx_y | -
dTDP-6-deoxy-L-mannose:NADP+ 4-oxidoreductase | NADP + dTDP-rhamnose <-> NADPH + H+ + dTDP-4-oxo-L-rhamnose | cytosol_0 | 1.1.1.133 | (ENSB:0EN032y1XvWrN_e or ENSB:cxNgRcGc3_643yC) or (ENSB:cxNgRcGc3_643yC or ENSB:0EN032y1XvWrN_e) | -
1D myo Inositol 3 phosphate phosphohydrolase | H2O + Inositol 3-phosphate -> Phosphate + L-Inositol | cytosol_0 | 3.1.3.25 | ENSB:FsG4GiF5XG-KOMW | -
ATP:D-glucose 6-phosphotransferase | ATP + D-Glucose <-> ADP + H+ + D-glucose-6-phosphate | cytosol_0 | 2.7.1.1, 2.7.1.2 | ENSB:MLb7rdADBGWFD93 | -